One subsystem of Model Exported from COBRA Toolbox (hardikdodia/Bioprocess_development_DFBA), a genome-scale metabolic model of an organism or community that the file does not name: 133 reactions and 52 genes.

1. 3-oxoacyl-[acyl-carrier-protein] reductase (n-C4:0), EC 1.1.1.100
   NADPH + H+ + Acetoacetyl-ACP <=> NADP+ + (3R)-3-Hydroxyacyl-[acyl-carrier protein]  (cytoplasm)
   Genes: ECD_01089

2. 3-hydroxyacyl-[acyl-carrier-protein] dehydratase (n-C4:0), EC 4.2.1.58
   (3R)-3-Hydroxyacyl-[acyl-carrier protein] => H2O + But-2-enoyl-[acyl-carrier protein]  (cytoplasm)
   Genes: ECD_00958 or ECD_00178

3. Enoyl-[acyl-carrier-protein] reductase (NADH) (n-C4:0), EC 2.3.1.-
   H+ + NADH + But-2-enoyl-[acyl-carrier protein] => NAD+ + Butyryl-ACP (n-C4:0ACP)  (cytoplasm)
   Genes: ECD_01265

4. 3-oxoacyl-[acyl-carrier-protein] synthase (n-C6:0), EC 2.3.1.86
   H+ + Malonyl-[acyl-carrier protein] + Butyryl-ACP (n-C4:0ACP) => 3-Oxohexanoyl-[acyl-carrier protein] + Acyl carrier protein + CO2  (cytoplasm)
   Genes: ECD_01091 or ECD_02248

5. 3-oxoacyl-[acyl-carrier-protein] reductase (n-C6:0), EC 1.1.1.100, 2.3.1.-, 2.3.1.85
   NADPH + H+ + 3-Oxohexanoyl-[acyl-carrier protein] <=> NADP+ + (R)-3-Hydroxyhexanoyl-[acyl-carrier protein]  (cytoplasm)
   Genes: ECD_01089

6. 3-hydroxyacyl-[acyl-carrier-protein] dehydratase (n-C6:0), EC 2.3.1.-, 2.3.1.85, 2.3.1.86
   (R)-3-Hydroxyhexanoyl-[acyl-carrier protein] => H2O + Trans-Hex-2-enoyl-[acyl-carrier protein]  (cytoplasm)
   Genes: ECD_00958 or ECD_00178

7. Enoyl-[acyl-carrier-protein] reductase (NADH) (n-C6:0), EC 2.3.1.-
   H+ + NADH + Trans-Hex-2-enoyl-[acyl-carrier protein] => NAD+ + Hexanoyl-ACP (n-C6:0ACP)  (cytoplasm)
   Genes: ECD_01265

8. 3-oxoacyl-[acyl-carrier-protein] synthase (n-C8:0), EC 2.3.1.86
   H+ + Malonyl-[acyl-carrier protein] + Hexanoyl-ACP (n-C6:0ACP) => 3-Oxooctanoyl-[acyl-carrier protein] + Acyl carrier protein + CO2  (cytoplasm)
   Genes: ECD_02248 or ECD_01091

9. 3-oxoacyl-[acyl-carrier-protein] reductase (n-C8:0), EC 1.1.1.100, 2.3.1.-, 2.3.1.85
   NADPH + H+ + 3-Oxooctanoyl-[acyl-carrier protein] <=> NADP+ + (R)-3-Hydroxyoctanoyl-[acyl-carrier protein]  (cytoplasm)
   Genes: ECD_01089

10. 3-hydroxyacyl-[acyl-carrier-protein] dehydratase (n-C8:0), EC 2.3.1.-, 2.3.1.85, 2.3.1.86
   (R)-3-Hydroxyoctanoyl-[acyl-carrier protein] => H2O + Trans-Oct-2-enoyl-[acyl-carrier protein]  (cytoplasm)
   Genes: ECD_00958 or ECD_00178

11. Enoyl-[acyl-carrier-protein] reductase (NADH) (n-C8:0), EC 2.3.1.-
   H+ + NADH + Trans-Oct-2-enoyl-[acyl-carrier protein] => NAD+ + Octanoyl-ACP (n-C8:0ACP)  (cytoplasm)
   Genes: ECD_01265

12. 3-oxoacyl-[acyl-carrier-protein] synthase (n-C10:0), EC 2.3.1.86
   H+ + Octanoyl-ACP (n-C8:0ACP) + Malonyl-[acyl-carrier protein] => 3-Oxodecanoyl-[acyl-carrier protein] + Acyl carrier protein + CO2  (cytoplasm)
   Genes: ECD_02248 or ECD_01091

13. 3-oxoacyl-[acyl-carrier-protein] reductase (n-C10:0), EC 1.1.1.100, 2.3.1.-, 2.3.1.85
   NADPH + H+ + 3-Oxodecanoyl-[acyl-carrier protein] <=> NADP+ + (R)-3-Hydroxydecanoyl-[acyl-carrier protein]  (cytoplasm)
   Genes: ECD_01089

14. 3-hydroxyacyl-[acyl-carrier-protein] dehydratase (n-C10:0), EC 2.3.1.-, 2.3.1.85, 2.3.1.86
   (R)-3-Hydroxydecanoyl-[acyl-carrier protein] => H2O + Trans-Dec-2-enoyl-[acyl-carrier protein]  (cytoplasm)
   Genes: ECD_00958 or ECD_00178

15. Enoyl-[acyl-carrier-protein] reductase (NADH) (n-C10:0), EC 2.3.1.-
   H+ + NADH + Trans-Dec-2-enoyl-[acyl-carrier protein] => NAD+ + Decanoyl-ACP (n-C10:0ACP)  (cytoplasm)
   Genes: ECD_01265

16. 3-oxoacyl-[acyl-carrier-protein] synthase (n-C12:0), EC 2.3.1.86
   H+ + Malonyl-[acyl-carrier protein] + Decanoyl-ACP (n-C10:0ACP) => 3-Oxododecanoyl-[acyl-carrier protein] + Acyl carrier protein + CO2  (cytoplasm)
   Genes: ECD_01091 or ECD_02248

17. 3-oxoacyl-[acyl-carrier-protein] reductase (n-C12:0), EC 1.1.1.100, 2.3.1.-, 2.3.1.85
   NADPH + H+ + 3-Oxododecanoyl-[acyl-carrier protein] <=> NADP+ + (R)-3-Hydroxydodecanoyl-[acyl-carrier protein]  (cytoplasm)
   Genes: ECD_01089

18. 3-hydroxyacyl-[acyl-carrier-protein] dehydratase (n-C12:0), EC 2.3.1.-, 2.3.1.85, 2.3.1.86
   (R)-3-Hydroxydodecanoyl-[acyl-carrier protein] => H2O + Trans-Dodec-2-enoyl-[acyl-carrier protein]  (cytoplasm)
   Genes: ECD_00178 or ECD_00958

19. Enoyl-[acyl-carrier-protein] reductase (NADH) (n-C12:0), EC 2.3.1.-
   H+ + NADH + Trans-Dodec-2-enoyl-[acyl-carrier protein] => NAD+ + Dodecanoyl-ACP (n-C12:0ACP)  (cytoplasm)
   Genes: ECD_01265

20. 3-oxoacyl-[acyl-carrier-protein] synthase (n-C14:0), EC 2.3.1.86
   H+ + Malonyl-[acyl-carrier protein] + Dodecanoyl-ACP (n-C12:0ACP) => 3-Oxotetradecanoyl-[acyl-carrier protein] + Acyl carrier protein + CO2  (cytoplasm)
   Genes: ECD_02248 or ECD_01091

21. 3-oxoacyl-[acyl-carrier-protein] reductase (n-C14:0), EC 1.1.1.100, 2.3.1.-, 2.3.1.85
   NADPH + H+ + 3-Oxotetradecanoyl-[acyl-carrier protein] <=> NADP+ + (R)-3-Hydroxytetradecanoyl-[acyl-carrier protein]  (cytoplasm)
   Genes: ECD_01089

22. 3-hydroxyacyl-[acyl-carrier-protein] dehydratase (n-C14:0), EC 2.3.1.-, 2.3.1.85, 2.3.1.86
   (R)-3-Hydroxytetradecanoyl-[acyl-carrier protein] => H2O + Trans-Tetradec-2-enoyl-[acyl-carrier protein]  (cytoplasm)
   Genes: ECD_00958 or ECD_00178

23. Enoyl-[acyl-carrier-protein] reductase (NADH) (n-C14:0), EC 2.3.1.-
   H+ + NADH + Trans-Tetradec-2-enoyl-[acyl-carrier protein] => NAD+ + Myristoyl-ACP (n-C14:0ACP)  (cytoplasm)
   Genes: ECD_01265

24. 3-oxoacyl-[acyl-carrier-protein] synthase (n-C16:0), EC 2.3.1.86
   H+ + Malonyl-[acyl-carrier protein] + Myristoyl-ACP (n-C14:0ACP) => 3-Oxohexadecanoyl-[acyl-carrier protein] + Acyl carrier protein + CO2  (cytoplasm)
   Genes: ECD_02248 or ECD_01091

25. 3-oxoacyl-[acyl-carrier-protein] reductase (n-C16:0), EC 1.1.1.100, 2.3.1.-, 2.3.1.85
   NADPH + H+ + 3-Oxohexadecanoyl-[acyl-carrier protein] <=> NADP+ + R-3-hydroxypalmitoyl-[acyl-carrier protein]  (cytoplasm)
   Genes: ECD_01089

26. 3-hydroxyacyl-[acyl-carrier-protein] dehydratase (n-C16:0), EC 2.3.1.-, 2.3.1.85, 2.3.1.86
   R-3-hydroxypalmitoyl-[acyl-carrier protein] => H2O + Trans-Hexadec-2-enoyl-[acyl-carrier protein]  (cytoplasm)
   Genes: ECD_00958 or ECD_00178

27. Enoyl-[acyl-carrier-protein] reductase (NADH) (n-C16:0), EC 1.3.1.9
   H+ + NADH + Trans-Hexadec-2-enoyl-[acyl-carrier protein] => NAD+ + Palmitoyl-ACP (n-C16:0ACP)  (cytoplasm)
   Genes: ECD_01265

28. 3-oxoacyl-[acyl-carrier-protein] synthase (n-C18:0), EC 2.3.1.41
   H+ + Malonyl-[acyl-carrier protein] + Palmitoyl-ACP (n-C16:0ACP) => 3-Oxooctadecanoyl-[acyl-carrier protein] + Acyl carrier protein + CO2  (cytoplasm)
   Genes: ECD_01091 or ECD_02248

29. 3-oxoacyl-[acyl-carrier-protein] reductase (n-C18:0), EC 1.1.1.100
   NADPH + H+ + 3-Oxooctadecanoyl-[acyl-carrier protein] <=> NADP+ + (R)-3-Hydroxyoctadecanoyl-[acyl-carrier protein]  (cytoplasm)
   Genes: ECD_01089

30. 3-hydroxyacyl-[acyl-carrier-protein] dehydratase (n-C18:0), EC 2.3.1.-, 4.2.1.-, 4.2.1.61
   (R)-3-Hydroxyoctadecanoyl-[acyl-carrier protein] => H2O + Trans-octadec-2-enoyl-[acyl-carrier protein]  (cytoplasm)
   Genes: ECD_00958 or ECD_00178

31. Enoyl-[acyl-carrier-protein] reductase (NADH) (n-C18:0), EC 1.3.1.9
   H+ + NADH + Trans-octadec-2-enoyl-[acyl-carrier protein] => NAD+ + Octadecanoyl-ACP (n-C18:0ACP)  (cytoplasm)
   Genes: ECD_01265

32. Enoyl-[acyl-carrier-protein] reductase (NADPH) (n-C18:0), EC 1.3.1.10
   NADPH + H+ + Trans-octadec-2-enoyl-[acyl-carrier protein] => NADP+ + Octadecanoyl-ACP (n-C18:0ACP)  (cytoplasm)
   Genes: ECD_01265

33. Acyl-[acyl-carrier-protein] synthetase  (n-C14:1), EC 6.2.1.20
   ATP + Tetradecenoate (n-C14:1) + Acyl carrier protein => Diphosphate + AMP + Cis-tetradec-7-enoyl-[acyl-carrier protein] (n-C14:1)  (cytoplasm)
   Genes: ECD_02684 and ECD_01090

34. 3-oxoacyl-[acyl-carrier-protein] synthase (n-C16:1), EC 2.3.1.41
   H+ + Malonyl-[acyl-carrier protein] + Cis-tetradec-7-enoyl-[acyl-carrier protein] (n-C14:1) => 3-oxo-cis-palm-9-eoyl-[acyl-carrier protein] + Acyl carrier protein + CO2  (cytoplasm)
   Genes: ECD_02248

35. 3-oxoacyl-[acyl-carrier-protein] reductase (n-C16:1), EC 1.1.1.100
   NADPH + H+ + 3-oxo-cis-palm-9-eoyl-[acyl-carrier protein] => NADP+ + (R)-3-hydroxy-cis-palm-9-eoyl-[acyl-carrier protein]  (cytoplasm)
   Genes: ECD_01089

36. 3-hydroxyacyl-[acyl-carrier-protein] dehydratase (n-C16:1), EC 4.2.1.61
   (R)-3-hydroxy-cis-palm-9-eoyl-[acyl-carrier protein] => H2O + Trans-3-cis-9-palmitoleoyl-[acyl-carrier protein]  (cytoplasm)
   Genes: ECD_00178 or ECD_00958

37. Enoyl-[acyl-carrier-protein] reductase (NADH) (n-C16:1), EC 1.3.1.9
   H+ + NADH + Trans-3-cis-9-palmitoleoyl-[acyl-carrier protein] => NAD+ + Cis-hexadec-9-enoyl-[acyl-carrier protein] (n-C16:1)  (cytoplasm)
   Genes: ECD_01265

38. 3-oxoacyl-[acyl-carrier-protein] synthase (n-C18:1), EC 2.3.1.179
   H+ + Malonyl-[acyl-carrier protein] + Cis-hexadec-9-enoyl-[acyl-carrier protein] (n-C16:1) => 3-oxo-cis-vacc-11-enoyl-[acyl-carrier protein] + Acyl carrier protein + CO2  (cytoplasm)
   Genes: ECD_01091

39. 3-oxoacyl-[acyl-carrier-protein] reductase (n-C18:1), EC 1.1.1.100
   NADPH + H+ + 3-oxo-cis-vacc-11-enoyl-[acyl-carrier protein] => NADP+ + (R)-3-hydroxy-cis-vacc-11-enoyl-[acyl-carrier protein]  (cytoplasm)
   Genes: ECD_01089

40. 3-hydroxyacyl-[acyl-carrier-protein] dehydratase (n-C18:1), EC 4.2.1.61
   (R)-3-hydroxy-cis-vacc-11-enoyl-[acyl-carrier protein] => H2O + Trans-3-cis-11-vacceoyl-[acyl-carrier protein]  (cytoplasm)
   Genes: ECD_00958 or ECD_00178

41. Enoyl-[acyl-carrier-protein] reductase (NADH) (n-C18:1), EC 1.3.1.9
   H+ + NADH + Trans-3-cis-11-vacceoyl-[acyl-carrier protein] => NAD+ + Cis-octadec-11-enoyl-[acyl-carrier protein] (n-C18:1)  (cytoplasm)
   Genes: ECD_01265

42. Enoyl-[acyl-carrier-protein] reductase (NADPH) (n-C18:1), EC 1.3.1.10
   NADPH + H+ + Trans-3-cis-11-vacceoyl-[acyl-carrier protein] => NADP+ + Cis-octadec-11-enoyl-[acyl-carrier protein] (n-C18:1)  (cytoplasm)
   Genes: ECD_01265

43. Acyl-[acyl-carrier-protein] synthetase  (n-C16:0), EC 6.2.1.20
   ATP + Hexadecanoate (n-C16:0) + Acyl carrier protein => Diphosphate + AMP + Palmitoyl-ACP (n-C16:0ACP)  (cytoplasm)
   Genes: ECD_02684 and ECD_01090

44. Fatty-acyl-ACP hydrolase, EC 3.1.2.14
   H2O + Palmitoyl-ACP (n-C16:0ACP) => H+ + Hexadecanoate (n-C16:0) + Acyl carrier protein  (cytoplasm)
   Genes: ECD_00352

45. Acyl-[acyl-carrier-protein] synthetase  (n-C16:1)
   ATP + Hexadecenoate (n-C16:1) + Acyl carrier protein => Diphosphate + AMP + Cis-hexadec-9-enoyl-[acyl-carrier protein] (n-C16:1)  (cytoplasm)
   Genes: ECD_02684 and ECD_01090

46. Fatty-acyl-ACP hydrolase, EC 3.1.2.14
   H2O + Cis-hexadec-9-enoyl-[acyl-carrier protein] (n-C16:1) => H+ + Hexadecenoate (n-C16:1) + Acyl carrier protein  (cytoplasm)
   Genes: ECD_00352

47. Acyl-[acyl-carrier-protein] synthetase  (n-C18:1)
   ATP + Octadecenoate (n-C18:1) + Acyl carrier protein => Diphosphate + AMP + Cis-octadec-11-enoyl-[acyl-carrier protein] (n-C18:1)  (cytoplasm)
   Genes: ECD_02684 and ECD_01090

48. Acyl-[acyl-carrier-protein] synthetase  (n-C18:0), EC 6.2.1.20
   ATP + Octadecanoate (n-C18:0) + Acyl carrier protein => Diphosphate + AMP + Octadecanoyl-ACP (n-C18:0ACP)  (cytoplasm)
   Genes: ECD_02684 and ECD_01090

49. Acyl-[acyl-carrier-protein] synthetase  (n-C12:0), EC 6.2.1.
   ATP + Dodecanoate (n-C12:0) + Acyl carrier protein => Diphosphate + AMP + Dodecanoyl-ACP (n-C12:0ACP)  (cytoplasm)
   Genes: ECD_02684 and ECD_01090

50. Fatty-acyl-ACP hydrolase, EC 3.1.2.21
   H2O + Dodecanoyl-ACP (n-C12:0ACP) => H+ + Dodecanoate (n-C12:0) + Acyl carrier protein  (cytoplasm)
   Genes: ECD_00352

51. Acyl-[acyl-carrier-protein] synthetase  (n-C10:0), EC 6.2.1.20
   ATP + Decanoate (n-C10:0) + Acyl carrier protein => Diphosphate + AMP + Decanoyl-ACP (n-C10:0ACP)  (cytoplasm)
   Genes: ECD_02684 and ECD_01090

52. Fatty-acyl-ACP hydrolase, EC 3.1.2.21
   H2O + Decanoyl-ACP (n-C10:0ACP) => H+ + Decanoate (n-C10:0) + Acyl carrier protein  (cytoplasm)
   Genes: ECD_00352

53. Acyl-[acyl-carrier-protein] synthetase  (n-C8:0), EC 6.2.1.
   ATP + Octanoate (n-C8:0) + Acyl carrier protein => Diphosphate + AMP + Octanoyl-ACP (n-C8:0ACP)  (cytoplasm)
   Genes: ECD_02684 and ECD_01090

54. Fatty-acyl-ACP hydrolase, EC 3.1.2.21
   H2O + Octanoyl-ACP (n-C8:0ACP) => H+ + Octanoate (n-C8:0) + Acyl carrier protein  (cytoplasm)
   Genes: ECD_00352

55. Acyl-[acyl-carrier-protein] synthetase (n-C14:0), EC 6.2.1.20
   ATP + Tetradecanoate (n-C14:0) + Acyl carrier protein => Diphosphate + AMP + Myristoyl-ACP (n-C14:0ACP)  (cytoplasm)
   Genes: ECD_02684 and ECD_01090

56. Fatty-acyl-ACP hydrolase, EC 3.1.2.14
   H2O + Myristoyl-ACP (n-C14:0ACP) => H+ + Tetradecanoate (n-C14:0) + Acyl carrier protein  (cytoplasm)
   Genes: ECD_00352

57. Enoyl-[acyl-carrier-protein] reductase (NADPH) (n-C16:1), EC 1.3.1.10
   NADPH + H+ + Trans-3-cis-9-palmitoleoyl-[acyl-carrier protein] => NADP+ + Cis-hexadec-9-enoyl-[acyl-carrier protein] (n-C16:1)  (cytoplasm)
   Genes: ECD_01265

58. Fatty-acyl-ACP hydrolase, EC 3.1.2.14
   H2O + Cis-tetradec-7-enoyl-[acyl-carrier protein] (n-C14:1) => H+ + Tetradecenoate (n-C14:1) + Acyl carrier protein  (cytoplasm)
   Genes: ECD_00352

59. Enoyl-[acyl-carrier-protein] reductase (NADPH) (n-C16:0), EC 1.3.1.10
   NADPH + H+ + Trans-Hexadec-2-enoyl-[acyl-carrier protein] => NADP+ + Palmitoyl-ACP (n-C16:0ACP)  (cytoplasm)
   Genes: ECD_01265

60. Enoyl-[acyl-carrier-protein] reductase (NADPH) (n-C14:0), EC 2.3.1.86
   NADPH + H+ + Trans-Tetradec-2-enoyl-[acyl-carrier protein] => NADP+ + Myristoyl-ACP (n-C14:0ACP)  (cytoplasm)
   Genes: ECD_01265

61. Enoyl-[acyl-carrier-protein] reductase (NADPH) (n-C12:0), EC 2.3.1.86
   NADPH + H+ + Trans-Dodec-2-enoyl-[acyl-carrier protein] => NADP+ + Dodecanoyl-ACP (n-C12:0ACP)  (cytoplasm)
   Genes: ECD_01265

62. Enoyl-[acyl-carrier-protein] reductase (NADPH) (n-C10:0), EC 2.3.1.86
   NADPH + H+ + Trans-Dec-2-enoyl-[acyl-carrier protein] => NADP+ + Decanoyl-ACP (n-C10:0ACP)  (cytoplasm)
   Genes: ECD_01265

63. Trans-2-decenoyl-ACP isomerase
   Trans-Dec-2-enoyl-[acyl-carrier protein] <=> Cis-dec-3-enoyl-[acyl-carrier protein] (n-C10:1)  (cytoplasm)
   Genes: ECD_00958

64. 3-oxoacyl-[acyl-carrier-protein] synthase (n-C12:1), EC 2.3.1.41
   H+ + Malonyl-[acyl-carrier protein] + Cis-dec-3-enoyl-[acyl-carrier protein] (n-C10:1) => 3-oxo-cis-dodec-5-enoyl-[acyl-carrier protein] + Acyl carrier protein + CO2  (cytoplasm)
   Genes: ECD_02248

65. 3-oxoacyl-[acyl-carrier-protein] reductase (n-C12:1), EC 1.1.1.100
   NADPH + H+ + 3-oxo-cis-dodec-5-enoyl-[acyl-carrier protein] => NADP+ + (R)-3-hydroxy-cis-dodec-5-enoyl-[acyl-carrier protein]  (cytoplasm)
   Genes: ECD_01089

66. 3-hydroxyacyl-[acyl-carrier-protein] dehydratase (n-C12:1), EC 4.2.1.61
   (R)-3-hydroxy-cis-dodec-5-enoyl-[acyl-carrier protein] => H2O + Trans-3-cis-5-dodecenoyl-[acyl-carrier protein]  (cytoplasm)
   Genes: ECD_00178 or ECD_00958

67. Enoyl-[acyl-carrier-protein] reductase (NADH) (n-C12:1), EC 1.3.1.9
   H+ + NADH + Trans-3-cis-5-dodecenoyl-[acyl-carrier protein] => NAD+ + Cis-dodec-5-enoyl-[acyl-carrier protein] (n-C12:1)  (cytoplasm)
   Genes: ECD_01265

68. 3-oxoacyl-[acyl-carrier-protein] synthase (n-C14:1), EC 2.3.1.41
   H+ + Malonyl-[acyl-carrier protein] + Cis-dodec-5-enoyl-[acyl-carrier protein] (n-C12:1) => 3-oxo-cis-myristol-7-eoyl-[acyl-carrier protein] + Acyl carrier protein + CO2  (cytoplasm)
   Genes: ECD_02248

69. 3-oxoacyl-[acyl-carrier-protein] reductase (n-C14:1), EC 1.1.1.100
   NADPH + H+ + 3-oxo-cis-myristol-7-eoyl-[acyl-carrier protein] => NADP+ + (R)-3-hydroxy-cis-myristol-7-eoyl-[acyl-carrier protein]  (cytoplasm)
   Genes: ECD_01089

70. 3-hydroxyacyl-[acyl-carrier-protein] dehydratase (n-C14:1), EC 4.2.1.61
   (R)-3-hydroxy-cis-myristol-7-eoyl-[acyl-carrier protein] => H2O + Trans-3-cis-7-myristoleoyl-[acyl-carrier protein]  (cytoplasm)
   Genes: ECD_00958 or ECD_00178

71. Enoyl-[acyl-carrier-protein] reductase (NADH) (n-C14:1), EC 1.3.1.9
   H+ + NADH + Trans-3-cis-7-myristoleoyl-[acyl-carrier protein] => NAD+ + Cis-tetradec-7-enoyl-[acyl-carrier protein] (n-C14:1)  (cytoplasm)
   Genes: ECD_01265

72. Enoyl-[acyl-carrier-protein] reductase (NADPH) (n-C14:1), EC 1.3.1.10
   NADPH + H+ + Trans-3-cis-7-myristoleoyl-[acyl-carrier protein] => NADP+ + Cis-tetradec-7-enoyl-[acyl-carrier protein] (n-C14:1)  (cytoplasm)
   Genes: ECD_01265

73. Enoyl-[acyl-carrier-protein] reductase (NADPH) (n-C12:1), EC 1.3.1.10
   NADPH + H+ + Trans-3-cis-5-dodecenoyl-[acyl-carrier protein] => NADP+ + Cis-dodec-5-enoyl-[acyl-carrier protein] (n-C12:1)  (cytoplasm)
   Genes: ECD_01265

74. Enoyl-[acyl-carrier-protein] reductase (NADPH) (n-C8:0), EC 2.3.1.86
   NADPH + H+ + Trans-Oct-2-enoyl-[acyl-carrier protein] => NADP+ + Octanoyl-ACP (n-C8:0ACP)  (cytoplasm)
   Genes: ECD_01265

75. Enoyl-[acyl-carrier-protein] reductase (NADPH) (n-C6:0), EC 2.3.1.86
   NADPH + H+ + Trans-Hex-2-enoyl-[acyl-carrier protein] => NADP+ + Hexanoyl-ACP (n-C6:0ACP)  (cytoplasm)
   Genes: ECD_01265

76. Enoyl-[acyl-carrier-protein] reductase (NADPH) (n-C4:0), EC 2.3.1.86
   NADPH + H+ + But-2-enoyl-[acyl-carrier protein] => NADP+ + Butyryl-ACP (n-C4:0ACP)  (cytoplasm)
   Genes: ECD_01265

77. D-alanine-D-alanine ligase (reversible), EC 6.3.2.4
   ATP + 2 D-Alanine <=> ADP + Phosphate + H+ + D-Alanyl-D-alanine  (cytoplasm)
   Genes: ECD_00328 or ECD_00093

78. UDP-N-acetylmuramoyl-L-alanyl-D-glutamyl-meso-2,6-diaminopimeloyl-D-alanyl-D-alanine synthetase, EC 6.3.2.10
   ATP + D-Alanyl-D-alanine + UDP-N-acetylmuramoyl-L-alanyl-D-gamma-glutamyl-meso-2,6-diaminopimelate => ADP + Phosphate + H+ + UDP-N-acetylmuramoyl-L-alanyl-D-glutamyl-meso-2,6-diaminopimeloyl-D-alanyl-D-alanine  (cytoplasm)
   Genes: ECD_00087

79. Phospho-N-acetylmuramoyl-pentapeptide-transferase (meso-2,6-diaminopimelate), EC 2.7.8.13
   Undecaprenyl phosphate + UDP-N-acetylmuramoyl-L-alanyl-D-glutamyl-meso-2,6-diaminopimeloyl-D-alanyl-D-alanine => UMP + Undecaprenyl-diphospho-N-acetylmuramoyl-L-alanyl-D-glutamyl-meso-2,6-diaminopimeloyl-D-alanyl-D-alanine  (cytoplasm)
   Genes: ECD_00088

80. UDP-N-acetylglucosamine-N-acetylmuramyl-(pentapeptide)pyrophosphoryl-undecaprenol N-acetylglucosamine transferase, EC 2.4.1.227
   UDP-N-acetyl-D-glucosamine + Undecaprenyl-diphospho-N-acetylmuramoyl-L-alanyl-D-glutamyl-meso-2,6-diaminopimeloyl-D-alanyl-D-alanine => H+ + UDP + Undecaprenyl-diphospho-N-acetylmuramoyl-(N-acetylglucosamine)-L-ala-D-glu-meso-2,6-diaminopimeloyl-D-ala-D-ala  (cytoplasm)
   Genes: ECD_00091

81. Ethanolamine ammonia-lyase, EC 4.3.1.7
   Ethanolamine => Ammonium + Acetaldehyde  (cytoplasm)
   Genes: ECD_02340 and ECD_02341

82. Fatty-acid-CoA ligase (decanoate transport via vectoral Co-A coupling)
   ATP [cytoplasm] + CoA [cytoplasm] + H+ [periplasm] + Decanoate (n-C10:0) [periplasm] => Diphosphate [cytoplasm] + H+ [cytoplasm] + AMP [cytoplasm] + Decanoyl-CoA (n-C10:0CoA) [cytoplasm]
   Genes: ECD_01775 or ECD_01670

83. Fatty-acid-CoA thioesterase (decanoate), EC 3.1.2.2
   H2O + Decanoyl-CoA (n-C10:0CoA) => CoA + H+ + Decanoate (n-C10:0)  (cytoplasm)
   Genes: ECD_00404

84. Fatty-acid-CoA ligase (dodecanoate transport via vectoral Co-A coupling)
   ATP [cytoplasm] + CoA [cytoplasm] + H+ [periplasm] + Dodecanoate (n-C12:0) [periplasm] => Diphosphate [cytoplasm] + H+ [cytoplasm] + AMP [cytoplasm] + Dodecanoyl-CoA (n-C12:0CoA) [cytoplasm]
   Genes: ECD_01670 or ECD_01775

85. Fatty-acid-CoA thioesterase (dodecanoate), EC 3.1.2.2
   H2O + Dodecanoyl-CoA (n-C12:0CoA) => CoA + H+ + Dodecanoate (n-C12:0)  (cytoplasm)
   Genes: ECD_00404

86. Fatty-acid-CoA ligase (tetradecanoate transport via vectoral Co-A coupling)
   ATP [cytoplasm] + CoA [cytoplasm] + H+ [periplasm] + Tetradecanoate (n-C14:0) [periplasm] => Diphosphate [cytoplasm] + H+ [cytoplasm] + AMP [cytoplasm] + Tetradecanoyl-CoA (n-C14:0CoA) [cytoplasm]
   Genes: ECD_01670 or ECD_01775

87. Fatty-acid-CoA thioesterase (tetradecanoate), EC 3.1.2.2
   H2O + Tetradecanoyl-CoA (n-C14:0CoA) => CoA + H+ + Tetradecanoate (n-C14:0)  (cytoplasm)
   Genes: ECD_00404

88. Fatty-acid-CoA ligase (tetradecenoate transport via vectoral Co-A coupling)
   ATP [cytoplasm] + CoA [cytoplasm] + H+ [periplasm] + Tetradecenoate (n-C14:1) [periplasm] => Diphosphate [cytoplasm] + H+ [cytoplasm] + AMP [cytoplasm] + Tetradecenoyl-CoA (n-C14:1CoA) [cytoplasm]
   Genes: ECD_01670 or ECD_01775

89. Fatty-acid-CoA thioesterase (tetradecenoate)
   H2O + Tetradecenoyl-CoA (n-C14:1CoA) => CoA + H+ + Tetradecenoate (n-C14:1)  (cytoplasm)
   Genes: ECD_00404

90. Fatty-acid-CoA ligase (hexadecanoate transport via vectoral Co-A coupling)
   ATP [cytoplasm] + CoA [cytoplasm] + H+ [periplasm] + Hexadecanoate (n-C16:0) [periplasm] => Diphosphate [cytoplasm] + H+ [cytoplasm] + AMP [cytoplasm] + Palmitoyl-CoA (n-C16:0CoA) [cytoplasm]
   Genes: ECD_01670 or ECD_01775

91. Fatty-acid-CoA thioesterase (hexadecanoate), EC 3.1.2.2, 3.1.2.22
   H2O + Palmitoyl-CoA (n-C16:0CoA) => CoA + H+ + Hexadecanoate (n-C16:0)  (cytoplasm)
   Genes: ECD_00404

92. Fatty-acid-CoA ligase (hexadecenoate transport via vectoral Co-A coupling)
   ATP [cytoplasm] + CoA [cytoplasm] + H+ [periplasm] + Hexadecenoate (n-C16:1) [periplasm] => Diphosphate [cytoplasm] + H+ [cytoplasm] + AMP [cytoplasm] + Hexadecenoyl-CoA (n-C16:1CoA) [cytoplasm]
   Genes: ECD_01775 or ECD_01670

93. Fatty-acid-CoA thioesterase (hexadecenoate)
   H2O + Hexadecenoyl-CoA (n-C16:1CoA) => CoA + H+ + Hexadecenoate (n-C16:1)  (cytoplasm)
   Genes: ECD_00404

94. Fatty-acid-CoA ligase (octadecanoate transport via vectoral Co-A coupling)
   ATP [cytoplasm] + CoA [cytoplasm] + H+ [periplasm] + Octadecanoate (n-C18:0) [periplasm] => Diphosphate [cytoplasm] + H+ [cytoplasm] + AMP [cytoplasm] + Stearoyl-CoA (n-C18:0CoA) [cytoplasm]
   Genes: ECD_01670 or ECD_01775

95. Fatty-acid-CoA thioesterase (octadecanoate), EC 3.1.2.2
   H2O + Stearoyl-CoA (n-C18:0CoA) => CoA + H+ + Octadecanoate (n-C18:0)  (cytoplasm)
   Genes: ECD_00404

96. Fatty-acid-CoA ligase (octadecenoate transport via vectoral Co-A coupling)
   ATP [cytoplasm] + CoA [cytoplasm] + H+ [periplasm] + Octadecenoate (n-C18:1) [periplasm] => Diphosphate [cytoplasm] + H+ [cytoplasm] + AMP [cytoplasm] + Octadecenoyl-CoA (n-C18:1CoA) [cytoplasm]
   Genes: ECD_01775 or ECD_01670

97. Fatty-acid-CoA thioesterase (octadecenoate)
   H2O + Octadecenoyl-CoA (n-C18:1CoA) => CoA + H+ + Octadecenoate (n-C18:1)  (cytoplasm)
   Genes: ECD_00404

98. Fatty-acid-CoA ligase (hexanoate transport via vectoral Co-A coupling)
   ATP [cytoplasm] + CoA [cytoplasm] + H+ [periplasm] + Hexanoate (n-C6:0) [periplasm] => Diphosphate [cytoplasm] + H+ [cytoplasm] + AMP [cytoplasm] + Hexanoyl-CoA (n-C6:0CoA) [cytoplasm]
   Genes: ECD_01775 or ECD_01670

99. Fatty-acid-CoA thioesterase (hexanoate)
   H2O + Hexanoyl-CoA (n-C6:0CoA) => CoA + H+ + Hexanoate (n-C6:0)  (cytoplasm)
   Genes: ECD_00404

100. Fatty-acid-CoA ligase (octanoate transport via vectoral Co-A coupling)
   ATP [cytoplasm] + CoA [cytoplasm] + H+ [periplasm] + Octanoate (n-C8:0) [periplasm] => Diphosphate [cytoplasm] + H+ [cytoplasm] + AMP [cytoplasm] + Octanoyl-CoA (n-C8:0CoA) [cytoplasm]
   Genes: ECD_01775 or ECD_01670

101. Fatty-acid-CoA thioesterase (octanoate)
   H2O + Octanoyl-CoA (n-C8:0CoA) => CoA + H+ + Octanoate (n-C8:0)  (cytoplasm)
   Genes: ECD_00404

102. Glucosamine-1-phosphate N-acetyltransferase, EC 2.3.1.157, 2.3.1.4
   Acetyl-CoA + D-Glucosamine 1-phosphate => CoA + H+ + N-Acetyl-D-glucosamine 1-phosphate  (cytoplasm)
   Genes: ECD_03614

103. UDP-N-acetylglucosamine diphosphorylase, EC 2.7.7.23
   UTP + H+ + N-Acetyl-D-glucosamine 1-phosphate => Diphosphate + UDP-N-acetyl-D-glucosamine  (cytoplasm)
   Genes: ECD_03614

104. UDP-N-acetylglucosamine:undecaprenylphosphate N-acetylglucosamine -1-phosphate transferase
   UDP-N-acetyl-D-glucosamine + Undecaprenyl phosphate => Undecaprenyl diphospho N-acetyl-glucosamine + UMP  (cytoplasm)
   Genes: ECD_03662

105. UDP-N-acetyl-D-mannosaminuronic acid transferase, EC 2.4.1.180
   Undecaprenyl diphospho N-acetyl-glucosamine + UDP-N-acetyl-D-mannosaminouronate => H+ + Undecaprenyl-diphospho-N-acetylglucosamine-N-acetylmannosaminuronate + UDP  (cytoplasm)
   Genes: ECD_03673

106. DTDP-N-4-acetamido-4,6-dideoxy-D-galactose transferase, EC 2.4.1.325
   Undecaprenyl-diphospho-N-acetylglucosamine-N-acetylmannosaminuronate + DTDP-4-acetamido-4,6-dideoxy-D-galactose => H+ + Undecaprenyl-diphospho N-acetylglucosamine-N-acetylmannosaminuronate-N-acetamido-4,6-dideoxy-D-galactose + DTDP  (cytoplasm)
   Genes: ECD_03671

107. UDP-N-acetylglucosamine 2-epimerase, EC 5.1.3.14
   UDP-N-acetyl-D-glucosamine <=> UDP-N-acetyl-D-mannosamine  (cytoplasm)
   Genes: ECD_03664

108. UDP-N-acetyl-D-mannosamine oxidoreductase, EC 1.1.1.336
   2 NAD+ + H2O + UDP-N-acetyl-D-mannosamine => 3 H+ + 2 NADH + UDP-N-acetyl-D-mannosaminouronate  (cytoplasm)
   Genes: ECD_03665

109. UDP-N-acetylglucosamine 1-carboxyvinyltransferase, EC 2.5.1.7
   UDP-N-acetyl-D-glucosamine + Phosphoenolpyruvate => Phosphate + UDP-N-acetyl-3-O-(1-carboxyvinyl)-D-glucosamine  (cytoplasm)
   Genes: ECD_03054

110. UDP-N-acetylenolpyruvoylglucosamine reductase, EC 1.3.1.98
   NADPH + H+ + UDP-N-acetyl-3-O-(1-carboxyvinyl)-D-glucosamine => NADP+ + UDP-N-acetylmuramate  (cytoplasm)
   Genes: ECD_03853

111. UDP-N-acetylmuramoyl-L-alanine synthetase, EC 6.3.2.8
   ATP + L-Alanine + UDP-N-acetylmuramate => ADP + Phosphate + H+ + UDP-N-acetylmuramoyl-L-alanine  (cytoplasm)
   Genes: ECD_00092

112. UDP-N-acetylmuramoyl-L-alanyl-D-glutamate synthetase, EC 6.3.2.9
   ATP + D-Glutamate + UDP-N-acetylmuramoyl-L-alanine => ADP + Phosphate + H+ + UDP-N-acetylmuramoyl-L-alanyl-D-glutamate  (cytoplasm)
   Genes: ECD_00089

113. UDP-N-acetylmuramoyl-L-alanyl-D-glutamyl-meso-2,6-diaminopimelate synthetase, EC 6.3.2.13
   ATP + Meso-2,6-Diaminoheptanedioate + UDP-N-acetylmuramoyl-L-alanyl-D-glutamate => ADP + Phosphate + H+ + UDP-N-acetylmuramoyl-L-alanyl-D-gamma-glutamyl-meso-2,6-diaminopimelate  (cytoplasm)
   Genes: ECD_00086

114. Glucose-1-phosphate thymidylyltransferase, EC 2.7.7.24
   DTTP + H+ + D-Glucose 1-phosphate => Diphosphate + DTDPglucose  (cytoplasm)
   Genes: ECD_01945 or ECD_03667

115. DTDPglucose 4,6-dehydratase, EC 4.2.1.46
   DTDPglucose => H2O + DTDP-4-dehydro-6-deoxy-D-glucose  (cytoplasm)
   Genes: ECD_03666 or ECD_01947

116. DTDP-4-amino-4,6-dideoxy-D-glucose transaminase, EC 2.6.1.59
   L-Glutamate + DTDP-4-dehydro-6-deoxy-D-glucose => 2-Oxoglutarate + DTDP-4-amino-4,6-dideoxy-D-galactose  (cytoplasm)
   Genes: ECD_03669

117. DTDP-4-amino-4,6-dideoxy-D-glucose acetyltransferase, EC 2.3.1.210
   Acetyl-CoA + DTDP-4-amino-4,6-dideoxy-D-galactose => CoA + H+ + DTDP-4-acetamido-4,6-dideoxy-D-galactose  (cytoplasm)
   Genes: ECD_03668

118. Glutamine-fructose-6-phosphate transaminase, EC 2.6.1.16
   L-Glutamine + D-Fructose 6-phosphate => L-Glutamate + D-Glucosamine 6-phosphate  (cytoplasm)
   Genes: ECD_03613

119. Phosphoglucosamine mutase, EC 5.4.2.10
   D-Glucosamine 1-phosphate <=> D-Glucosamine 6-phosphate  (cytoplasm)
   Genes: ECD_03041

120. Glutamate racemase, EC 5.1.1.3
   D-Glutamate <=> L-Glutamate  (cytoplasm)
   Genes: ECD_03852

121. UTP-glucose-1-phosphate uridylyltransferase (irreversible), EC 2.7.7.64, 2.7.7.9
   UTP + H+ + D-Glucose 1-phosphate => Diphosphate + UDPglucose  (cytoplasm)
   Genes: ECD_01212

122. UDPglucose 6-dehydrogenase, EC 1.1.1.22
   2 NAD+ + H2O + UDPglucose => 3 H+ + 2 NADH + UDP-D-glucuronate  (cytoplasm)
   Genes: ECD_01930

123. Myo-inositol 1-phosphatase, EC 3.1.3.25
   H2O + 1D-myo-Inositol 1-phosphate => Phosphate + Myo-Inositol  (cytoplasm)
   Genes: ECD_02425

124. DTDP-4-dehydrorhamnose reductase, EC 1.1.1.133
   NADPH + H+ + DTDP-4-dehydro-6-deoxy-L-mannose => NADP+ + DTDP-L-rhamnose  (cytoplasm)
   Genes: ECD_01946

125. Undecaprenyl-diphosphatase
   Undecaprenyl diphosphate + H2O => Phosphate + H+ + Undecaprenyl phosphate  (cytoplasm)
   Genes: ECD_00808 or ECD_01255 or ECD_02927

126. Undecaprenyl phosphate 4-amino-4-deoxy L-arabinose synthase
   Undecaprenyl phosphate + Uridine 5''-diphospho-{beta}-4-deoxy-4-amino-L-arabinose => UDP + Undecaprenyl phosphate-4-amino-4-deoxy-L-arabinose  (cytoplasm)
   Genes: ECD_02180

127. Undecaprenyl-diphosphatase (periplasm)
   H2O + Undecaprenyl diphosphate => H+ + Phosphate + Undecaprenyl phosphate  (periplasm)
   Genes: ECD_01255 or ECD_02927 or ECD_00808

128. GDP-4-dehydro-6-deoxy-D-mannose epimerase, EC 5
   GDP-4-dehydro-6-deoxy-D-mannose => GDP-4-oxo-L-fucose  (cytoplasm)
   Genes: ECD_01958

129. GDP-4-oxo-L-fucose reductase, EC 1.1.1.271
   NADPH + H+ + GDP-4-oxo-L-fucose => NADP+ + GDP-L-fucose  (cytoplasm)
   Genes: ECD_01958

130. GDP-mannose mannosyl hydrolase
   H2O + GDP-D-mannose => H+ + GDP + D-Mannose  (cytoplasm)
   Genes: ECD_01957

131. GDP-mannose phyrophosphatase, EC 3.6.1.-, 3.6.1.21
   H2O + GDP-D-mannose => 2 H+ + GMP + D-Mannose 1-phosphate  (cytoplasm)
   Genes: ECD_02358

132. Mannose-1-phosphate guanylyltransferase (GDP), EC 2.7.7.22
   H+ + GDP + D-Mannose 1-phosphate => Phosphate + GDP-D-mannose  (cytoplasm)
   Genes: ECD_01955

133. GDP-D-mannose dehydratase, EC 4.2.1.47
   GDP-D-mannose => H2O + GDP-4-dehydro-6-deoxy-D-mannose  (cytoplasm)
   Genes: ECD_01959

Subsystem: Cell Envelope Biosynthesis